Cardiolipin Biosynthesis CL(22:5(4Z,7Z,10Z,13Z,16Z)/22:5(7Z,10Z,13Z,16Z,19Z)/22:5(4Z,7Z,10Z,13Z,16Z)/22:5(4Z,7Z,10Z,13Z,16Z)) (SMP0342163)

Organism: Mus musculus
Category: Metabolite Pathway / Metabolic

Description:
Cardiolipin (CL) is an important component of the inner mitochondrial membrane where it constitutes about 20% of the total lipid composition. It is essential for the optimal function of numerous enzymes that are involved in mitochondrial energy metabolism (Wikipedia). Cardiolipin biosynthesis occurs mainly in the mitochondria, but there also exists an alternative synthesis route for CDP-diacylglycerol that takes place in the endoplasmic reticulum. This second route may supplement this pathway. All membrane-localized enzymes are coloured dark green in the image. First, dihydroxyacetone phosphate (or glycerone phosphate) from glycolysis is used by the cytosolic enzyme glycerol-3-phosphate dehydrogenase [NAD(+)] to synthesize sn-glycerol 3-phosphate. Second, the mitochondrial outer membrane enzyme glycerol-3-phosphate acyltransferase esterifies an acyl-group to the sn-1 position of sn-glycerol 3-phosphate to form 1-acyl-sn-glycerol 3-phosphate (lysophosphatidic acid or LPA). Third, the enzyme 1-acyl-sn-glycerol-3-phosphate acyltransferase converts LPA into phosphatidic acid (PA or 1,2-diacyl-sn-glycerol 3-phosphate) by esterifying an acyl-group to the sn-2 position of the glycerol backbone. PA is then transferred to the inner mitochondrial membrane to continue cardiolipin synthesis. Fourth, magnesium-dependent phosphatidate cytidylyltransferase catalyzes the conversion of PA into CDP-diacylglycerol. Fifth, CDP-diacylglycerol--glycerol-3-phosphate 3-phosphatidyltransferase synthesizes phosphatidylglycerophosphate (PGP). Sixth, phosphatidylglycerophosphatase and protein-tyrosine phosphatase dephosphorylates PGP to form phosphatidylglycerol (PG). Last, cardiolipin synthase catalyzes the synthesis of cardiolipin by transferring a phosphatidyl group from a second CDP-diacylglycerol to PG. It requires a divalent metal cation cofactor.

References:
PMID 3027100, PMID 3755721, PMID 3015943, PMID 1721057, PMID 16682971, PMID 16141072